Clostridium_innocuum_HFG2 (aitorres2/Analysis-of-Metabolic-Interactions-in-a-Synthetic-Consortium-Including-Butyrogenic-Gut-Microbes): limonene degradation IV (anaerobic)
Organism: [Clostridium] innocuum
25 reactions and 1 gene.

1. 2,5-dioxopentanoate:NADP+ 5-oxidoreductase (rxn00196_c0), EC 1.2.1.3, 1.1.1.70
   H2O + NADP + 2,5-Dioxopentanoate <=> 2 H+ + 2-Oxoglutarate + NADPH  (cytosol)
   Genes: contig_9_55984_54689
   KEGG R00264; MetaNetX MNXR106443

2. Acetaldehyde:NAD+ oxidoreductase (rxn00506_c0), EC 1.2.1.3, 1.1.1.70
   H2O + NAD + Acetaldehyde => 2 H+ + NADH + Acetate  (cytosol)
   Genes: contig_9_55984_54689
   KEGG R00710; MetaNetX MNXR95749

3. 3-aminopropanal:NAD+ oxidoreductase (rxn00653_c0), EC 1.2.1.3, 1.1.1.70
   2 H+ + NADH + beta-Alanine <=> H2O + NAD + 3-Aminopropanal  (cytosol)
   Genes: contig_9_55984_54689
   KEGG R00904; MetaNetX MNXR95748

4. D-Glyceraldehyde:NAD+ oxidoreductase (rxn01286_c0), EC 1.2.1.3, 1.1.1.70
   H2O + NAD + D-Glyceraldehyde => 2 H+ + NADH + Glycerate  (cytosol)
   Genes: contig_9_55984_54689
   KEGG R01752; MetaNetX MNXR100310

5. 4-Aminobutyraldehyde:NAD+ oxidoreductase (rxn01459_c0), EC 1.2.1.3, 1.1.1.70
   H2O + NADP + 4-Aminobutanal => 2 H+ + NADPH + GABA  (cytosol)
   Genes: contig_9_55984_54689
   KEGG R01986; MetaNetX MNXR94991

6. 4-aminobutanal:NAD+ 1-oxidoreductase (rxn01851_c0), EC 1.2.1.3, 1.1.1.70
   H2O + NAD + 4-Aminobutanal => 2 H+ + NADH + GABA  (cytosol)
   Genes: contig_9_55984_54689
   KEGG R02549; MetaNetX MNXR95191

7. Indole-3-acetaldehyde:NAD+ oxidoreductase (rxn01937_c0), EC 1.2.1.3, 1.1.1.70
   H2O + NAD + Indoleacetaldehyde <=> 2 H+ + NADH + Indoleacetate  (cytosol)
   Genes: contig_9_55984_54689
   KEGG R02678; MetaNetX MNXR95744

8. 2-Propyn-1-al:NAD+ oxidoreductase (rxn02106_c0), EC 1.2.1.3, 1.1.1.70
   H2O + NAD + 2-Propyn-1-al <=> 2 H+ + NADH + Propynoate  (cytosol)
   Genes: contig_9_55984_54689
   KEGG R02940; MetaNetX MNXR107839

9. D-Glucuronolactone:NAD+ oxidoreductase (rxn02122_c0), EC 1.2.1.3, 1.1.1.70
   2 H2O + NAD + Glucurone => 3 H+ + NADH + D-Glucarate  (cytosol)
   Genes: contig_9_55984_54689
   KEGG R02957; MetaNetX MNXR95753

10. 4-Trimethylammoniobutanal:NAD+ 1-oxidoreductase (rxn02350_c0), EC 1.2.1.3, 1.1.1.70
   H2O + NAD + 4-Trimethylammoniobutanal <=> 2 H+ + NADH + gamma-butyrobetaine  (cytosol)
   Genes: contig_9_55984_54689
   KEGG R03283; MetaNetX MNXR108074

11. 3,4-Dihydroxyphenylacetaldehyde:NAD+ oxidoreductase (rxn02364_c0), EC 1.2.1.3, 1.1.1.70
   H2O + NAD + Protocatechuatealdehyde <=> 2 H+ + NADH + Homoprotocatechuate  (cytosol)
   Genes: contig_9_55984_54689
   KEGG R03300; MetaNetX MNXR94831

12. (S)-Methylmalonate semialdehyde:NAD+ oxidoreductase (rxn02729_c0), EC 1.2.1.3, 1.1.1.70
   H2O + NAD + 3-Oxo-2-methylpropanoate <=> 2 H+ + NADH + Methylmalonate  (cytosol)
   Genes: contig_9_55984_54689

13. Imidazole acetaldehyde:NAD+ oxidoreductase (rxn02853_c0), EC 1.2.1.3, 1.1.1.70
   H2O + NAD + Imidazole acetaldehyde <=> 2 H+ + NADH + 4-Imidazoleacetate  (cytosol)
   Genes: contig_9_55984_54689
   KEGG R04065; MetaNetX MNXR95745

14. 3alpha,7alpha-Dihydroxy-5beta-cholestan-26-al:NAD+ oxidoreductase (rxn03106_c0), EC 1.2.1.3, 1.1.1.70
   H2O + NAD + 3alpha,7alpha-Dihydroxy-5beta-cholestan-26-al <=> 2 H+ + NADH + 3alpha,7alpha-Dihydroxy-5beta-cholestanate  (cytosol)
   Genes: contig_9_55984_54689
   KEGG R04506; MetaNetX MNXR108934

15. 3,4-Dihydroxymandelaldehyde:NAD+ oxidoreductase (rxn03335_c0), EC 1.2.1.3, 1.1.1.70
   H2O + NAD + 3,4-Dihydroxymandelaldehyde <=> 2 H+ + NADH + Dihydroxymandelic acid  (cytosol)
   Genes: contig_9_55984_54689
   KEGG R04882; MetaNetX MNXR109188

16. 3-Methoxy-4-hydroxyphenylglycolaldehyde:NAD+ oxidoreductase (rxn03343_c0), EC 1.2.1.3, 1.1.1.70
   H2O + NAD + 3-Methoxy-4-hydroxyphenylglycolaldehyde <=> 2 H+ + NADH + Vanillylmandelic acid  (cytosol)
   Genes: contig_9_55984_54689
   KEGG R04891; MetaNetX MNXR109196

17. 5-Hydroxyindoleacetaldehyde:NAD+ oxidoreductase (rxn03354_c0), EC 1.2.1.3, 1.1.1.70
   H2O + NAD + 5-Hydroxyindoleacetaldehyde <=> 2 H+ + NADH + 5-Hydroxyindoleacetate  (cytosol)
   Genes: contig_9_55984_54689
   KEGG R04903; MetaNetX MNXR109205

18. N4-Acetylaminobutanal:NAD+ oxidoreductase (rxn03423_c0), EC 1.2.1.3, 1.1.1.70
   H2O + NAD + N4-Acetylaminobutanal <=> 2 H+ + NADH + 4-Acetamidobutanoate  (cytosol)
   Genes: contig_9_55984_54689
   KEGG R05050; MetaNetX MNXR101805

19. Chloroacetaldehyde:NAD+ oxidoreductase (rxn03598_c0), EC 1.2.1.3, 1.1.1.70
   H2O + NAD + 2-Chloroethanal <=> 2 H+ + NADH + Chloroacetic acid  (cytosol)
   Genes: contig_9_55984_54689
   KEGG R05286; MetaNetX MNXR109457

20. Aldehyde:NAD+ oxidoreductase (rxn04234_c0), EC 1.2.1.3, 1.1.1.70
   H2O + NAD + Perillaldehyde <=> 2 H+ + NADH + Perillic acid  (cytosol)
   Genes: contig_9_55984_54689
   KEGG R06366; MetaNetX MNXR110183

21. 1-octanal dehydrogenase (NAD+) (rxn09975_c0), EC 1.2.1.3, 1.1.1.70
   H2O + NAD + octanal <=> 2 H+ + NADH + octanoate  (cytosol)
   Genes: contig_9_55984_54689
   MetaNetX MNXR95760

22. fatty aldehyde dehydrogenase (rxn19124_c0), EC 1.2.1.3, 1.1.1.70
   H2O + NAD + 1-Octanal <=> 2 H+ + NADH + octanoate  (cytosol)
   Genes: contig_9_55984_54689

23. aldehyde dehydrogenase, putative / antiquitin, putative (rxn31363_c0), EC 1.2.1.3, 1.1.1.70
   H2O + NADP + Acetaldehyde => 2 H+ + NADPH + Acetate  (cytosol)
   Genes: contig_9_55984_54689

24. 3-Butyn-1-al:NAD+ oxidoreductase (rxn33160_c0), EC 1.2.1.3, 1.1.1.70
   H2O + NAD + 3-Butyn-1-al <=> 2 H+ + NADH + 3-Butynoate  (cytosol)
   Genes: contig_9_55984_54689

25. ALDEHYDE DEHYDROGENASE (rxn38862_c0), EC 1.2.1.3, 1.1.1.70
   H2O + NAD + 2-Oxopropanal => 2 H+ + Pyruvate + NADH  (cytosol)
   Genes: contig_9_55984_54689